# DNA replication - Yersinia enterocolitica WA
KEGG pathway yew03030
Organism: Yersinia enterocolitica WA (Prokaryotes > Bacteria > Enterobacteria > Yersinia)
The steps and any description are KEGG's general ones. This genome's genes are matched to them by orthology.
Class: Genetic Information Processing > Replication and repair

Genes
  holE (CH47_1192): DNA polymerase III subunit theta [K02345; EC 2.7.7.7]
  dnaQ (CH47_324): DNA polymerase III, epsilon subunit [K02342; EC 2.7.7.7]
  dnaE (CH47_274): DNA polymerase III subunit alpha [K02337; EC 2.7.7.7]
  dnaX (CH47_2468): DNA polymerase III, subunit gamma and tau [K02343; EC 2.7.7.7]
  holB (CH47_1090): DNA polymerase III, delta' subunit [K02341; EC 2.7.7.7]
  holA (CH47_2366): DNA polymerase III, delta subunit [K02340; EC 2.7.7.7]
  holD (CH47_2912): DNA polymerase III subunit psi [K02344; EC 2.7.7.7]
  holC (CH47_2979): DNA polymerase III subunit chi [K02339; EC 2.7.7.7]
  dnaN (CH47_3551): DNA polymerase III, beta subunit [K02338; EC 2.7.7.7]
  dnaB (CH47_3948): replicative DNA helicase [K02314; EC 5.6.2.3]
  dnaG (CH47_4117): DNA primase [K02316; EC 2.7.7.101]
  ssb (CH47_3953): single-stranded DNA-binding protein [K03111]
  CH47_323: RNase H family protein [K03469; EC 3.1.26.4]
  rnhB (CH47_273): ribonuclease HII [K03470; EC 3.1.26.4]
  polA (CH47_3486): DNA polymerase I [K02335; EC 2.7.7.7]
  CH47_3460: NAD-dependent DNA ligase adenylation domain protein [K01972; EC 6.5.1.2]
  ligA (CH47_607): DNA ligase, NAD-dependent [K01972; EC 6.5.1.2]
